Cardiolipin Biosynthesis CL(i-12:0/a-17:0/21:0/22:0) (SMP0367095)

Organism: Homo sapiens
Category: Metabolite Pathway / Metabolic

Summary:
Cardiolipin (CL) is an important component of the inner mitochondrial membrane where it constitutes about 20% of the total lipid composition. It is essential for the optimal function of numerous enzymes that are involved in mitochondrial energy metabolism (Wikipedia). Cardiolipin biosynthesis occurs mainly in the mitochondria, but there also exists an alternative synthesis route for CDP-diacylglycerol that takes place in the endoplasmic reticulum. This second route may supplement this pathway. All membrane-localized enzymes are coloured dark green in the image. First, dihydroxyacetone phosphate (or glycerone phosphate) from glycolysis is used by the cytosolic enzyme glycerol-3-phosphate dehydrogenase [NAD(+)] to synthesize sn-glycerol 3-phosphate. Second, the mitochondrial outer membrane enzyme glycerol-3-phosphate acyltransferase esterifies an acyl-group to the sn-1 position of sn-glycerol 3-phosphate to form 1-acyl-sn-glycerol 3-phosphate (lysophosphatidic acid or LPA). Third, the enzyme 1-acyl-sn-glycerol-3-phosphate acyltransferase converts LPA into phosphatidic acid (PA or 1,2-diacyl-sn-glycerol 3-phosphate) by esterifying an acyl-group to the sn-2 position of the glycerol backbone. PA is then transferred to the inner mitochondrial membrane to continue cardiolipin synthesis. Fourth, magnesium-dependent phosphatidate cytidylyltransferase catalyzes the conversion of PA into CDP-diacylglycerol. Fifth, CDP-diacylglycerol--glycerol-3-phosphate 3-phosphatidyltransferase synthesizes phosphatidylglycerophosphate (PGP). Sixth, phosphatidylglycerophosphatase and protein-tyrosine phosphatase dephosphorylates PGP to form phosphatidylglycerol (PG). Last, cardiolipin synthase catalyzes the synthesis of cardiolipin by transferring a phosphatidyl group from a second CDP-diacylglycerol to PG. It requires a divalent metal cation cofactor.

Proteins:
Glycerol-3-phosphate dehydrogenase [NAD(+)], cytoplasmic (GPD1, P21695); 1-Acyl-sn-glycerol-3-phosphate acyltransferase epsilon (AGPAT5, Q9NUQ2); Phosphatidate cytidylyltransferase 2 (CDS2, O95674); CDP-diacylglycerol--glycerol-3-phosphate 3-phosphatidyltransferase, mitochondrial (PGS1, Q32NB8); Phosphatidylglycerophosphatase and protein-tyrosine phosphatase 1 (PTPMT1, Q8WUK0); Cardiolipin synthase (CRLS1, Q9UJA2); Glycerol-3-phosphate acyltransferase

Genes in the diagram:
GPAM

Metabolites:
Anteisoheptadecanoyl-CoA; CDP-DG(i-12:0/a-17:0); Coenzyme A; Cytidine monophosphate; Cytidine triphosphate; Dihydroxyacetone phosphate; Glycerol 3-phosphate; Hydrogen Ion; Isododecanoyl-CoA; LysoPA(i-12:0/0:0); NAD; NADH; PA(i-12:0/a-17:0); PG(16:0/16:0); PGP(i-12:0/a-17:0); Phosphate; Pyrophosphate; Water

Reactions among these elements:
1. Dihydroxyacetone phosphate + NADH => Glycerol 3-phosphate + NAD; catalysed by Glycerol-3-phosphate dehydrogenase [NAD(+)], cytoplasmic (GPD1)
2. Isododecanoyl-CoA + Glycerol 3-phosphate => Coenzyme A + LysoPA(i-12:0/0:0); catalysed by Glycerol-3-phosphate acyltransferase (GPAM)
3. LysoPA(i-12:0/0:0) + Anteisoheptadecanoyl-CoA => PA(i-12:0/a-17:0) + Coenzyme A; catalysed by 1-Acyl-sn-glycerol-3-phosphate acyltransferase epsilon (AGPAT5)
4. Cytidine triphosphate + PA(i-12:0/a-17:0) => Pyrophosphate + CDP-DG(i-12:0/a-17:0); catalysed by Phosphatidate cytidylyltransferase 2 (CDS2)
5. CDP-DG(i-12:0/a-17:0) + Glycerol 3-phosphate => PGP(i-12:0/a-17:0) + Cytidine monophosphate; catalysed by CDP-diacylglycerol--glycerol-3-phosphate 3-phosphatidyltransferase, mitochondrial (PGS1)

References:
PMID 16678169, PMID 21173190, PMID 22409430, PMID 16460752, PMID 24549054, PMID 7772607, PMID 14702039, PMID 17974005